Tryptophan metabolism in Bifidobacterium bifidum S17
Subsystem of AGORA 1.03 Bifidobacterium bifidum S17, a genome-scale metabolic model of Bifidobacterium bifidum S17. It holds 9 reactions and 7 genes.

1. anthranilate synthase, EC 4.1.3.27
   chorismate + L-glutamine → anthranilate + L-glutamate(1-) + proton + pyruvate  (cytosol)
   Genes: 883062.8.peg.1050 and 883062.8.peg.141

2. anthranilate phosphoribosyltransferase, EC 2.4.2.18
   anthranilate + 5-Phospho-alpha-D-ribose 1-diphosphate → Diphosphate + N-(5-Phospho-D-ribosyl)anthranilate  (cytosol)
   Genes: 883062.8.peg.1284

3. phosphoribosylanthranilate isomerase, EC 5.3.1.24
   N-(5-Phospho-D-ribosyl)anthranilate ⇌ 1-(2-Carboxyphenylamino)-1-deoxy-D-ribulose 5-phosphate  (cytosol)
   Genes: 883062.8.peg.577

4. indole-3-glycerol-phosphate synthase, EC 4.1.1.48
   1-(2-Carboxyphenylamino)-1-deoxy-D-ribulose 5-phosphate + proton → C-(3-Indolyl)-glycerol 3-phosphate + carbon dioxide + Water  (cytosol)
   Genes: 883062.8.peg.989

5. tryptophan synthase (indoleglycerol phosphate), EC 4.2.1.20
   C-(3-Indolyl)-glycerol 3-phosphate + L-serine → Glyceraldehyde 3-phosphate + Water + L-tryptophan  (cytosol)
   Genes: 883062.5.peg.976 and 883062.8.peg.989

6. tryptophan transaminase, EC 2.6.1.27
   2-Oxoglutarate + L-tryptophan ⇌ L-glutamate(1-) + Indolepyruvate  (cytosol)
   Genes: 883062.5.peg.564

7. tryptophan synthase (indoleglycerol phosphate), EC 4.1.2.8, 4.2.1.20
   C-(3-Indolyl)-glycerol 3-phosphate → Glyceraldehyde 3-phosphate + Indole  (cytosol)
   Genes: 883062.5.peg.976 and 883062.8.peg.989

8. tryptophan synthase (indole), EC 4.2.1.122, 4.2.1.20
   Indole + L-serine → Water + L-tryptophan  (cytosol)
   Genes: 883062.5.peg.976 and 883062.8.peg.989

9. anthranilate synthase 2, EC 4.1.3.27
   chorismate + Ammonium → anthranilate + Water + proton + pyruvate  (cytosol)
   Genes: 883062.8.peg.1050 and 883062.8.peg.141